GCF_002814255.1 (pascalaldo/bigg_models_data): Amino Acid Metabolism
Organism: an organism or community that the file does not name
29 reactions and 6 genes.
The model file names no subsystems; reactions are grouped by the subsystem or pathway that their identifiers have in BiGG, VMH, KEGG or MetaCyc, so a group may be only a fragment of its pathway.

reaction | equation | compartment | EC | gene rule | PMID
Aminopeptidase | Gly asn L + H2O <-> L-Asparagine + Glycine | cytosol | - | CLOINNGCF_002814255_06365 | -
Aminopeptidase | Gly asp L + H2O <-> L-Aspartate + Glycine | cytosol | - | CLOINNGCF_002814255_06365 | -
Aminopeptidase | Ala L asp L + H2O <-> L-Alanine + L-Aspartate | cytosol | - | CLOINNGCF_002814255_06365 | -
L-alanine dehydrogenase | L-Alanine + H2O + NAD+ -> H+ + NADH + Ammonium + Pyruvate | cytosol | 1.4.1.1 | CLOINNGCF_002814255_01625 | -
Aminopeptidase | Ala-Gln + H2O <-> L-Alanine + L-Glutamine | cytosol | - | CLOINNGCF_002814255_06365 | -
Aminopeptidase | H2O + H+ + Met L ala L C8H16N2O3S <-> L-Alanine + L-Methionine | cytosol | - | CLOINNGCF_002814255_06365 | -
Aminopeptidase | Ala-L-Thr-L + H2O <-> L-Alanine + L-Threonine | cytosol | - | CLOINNGCF_002814255_06365 | -
Aminopeptidase | L-alanylglycine + H2O <-> L-Alanine + Glycine | cytosol | - | CLOINNGCF_002814255_06365 | -
Aminopeptidase | Ala L glu L + H2O <-> L-Alanine + L-Glutamate | cytosol | - | CLOINNGCF_002814255_06365 | -
Aminopeptidase | Ala-Leu + H2O <-> L-Alanine + L-Leucine | cytosol | - | CLOINNGCF_002814255_06365 | -
Aminopeptidase | Ala-His + H2O <-> L-Alanine + L-Histidine | cytosol | - | CLOINNGCF_002814255_06365 | -
Gly-Leu aminopeptidase | Gly-Leu + H2O <-> Glycine + L-Leucine + H+ | cytosol | - | CLOINNGCF_002814255_06365 | -
Aminopeptidase | Gly-Gln + H2O <-> L-Glutamine + Glycine | cytosol | - | CLOINNGCF_002814255_06365 | -
Carbamoyl-phosphate synthase (glutamine-hydrolysing) | 2 ATP + L-Glutamine + H2O + Bicarbonate -> 2 ADP + Carbamoyl phosphate + L-Glutamate + 2 H+ + Phosphate | cytosol | - | CLOINNGCF_002814255_05515 and CLOINNGCF_002814255_05520 | -
Aminopeptidase | Gly glu L + H2O <-> L-Glutamate + Glycine | cytosol | - | CLOINNGCF_002814255_06365 | -
Ornithine transacetylase | N2-Acetyl-L-ornithine + L-Glutamate <-> N-Acetyl-L-glutamate + Ornithine | cytosol | 2.3.1.35 | CLOINNGCF_002814255_05205 | -
Aminopeptidase | Gly-Met + H2O <-> Glycine + L-Methionine | cytosol | - | CLOINNGCF_002814255_06365 | -
Gly-Cys aminopeptidase | Gly-Cys + H2O <-> L-Cysteine + Glycine + H+ | cytosol | - | CLOINNGCF_002814255_06365 | -
Gly-Phe aminopeptidase | Gly-Phe + H2O <-> Glycine + L-Phenylalanine + H+ | cytosol | - | CLOINNGCF_002814255_06365 | -
Gly-Try aminopeptidase | Gly-Tyr + H2O <-> Glycine + L-Tyrosine + H+ | cytosol | - | CLOINNGCF_002814255_06365 | -
Pyridoxal-5-phosphate synthase | Glyceraldehyde 3-phosphate + L-Glutamine + Alpha-D-Ribose 5-phosphate -> L-Glutamate + 3 H2O + H+ + Phosphate + Pyridoxal 5'-phosphate | cytosol | - | - | -
Phospho-threonine phosphatase | H2O + L-Threonine O-3-phosphate <-> Phosphate + L-Threonine | cytosol | - | CLOINNGCF_002814255_01190 | -
L-Aspartate 2-oxoglutarate aminotransferase | L-Arogenate + Oxaloacetate <-> L-Aspartate + Prephenate + H+ | cytosol | - | - | -
Aminopeptidase | Gly pro L C7H12N2O3 + H2O -> Glycine + H+ + L-Proline | cytosol | - | CLOINNGCF_002814255_06365 | -
Aminopeptidase | H2O + Proline-histidine-glutamine tripeptide -> L-Glutamate + L-Histidine + L-Proline | cytosol | - | CLOINNGCF_002814255_06365 | -
Aminopeptidase | H2O + Lysine-glutamine-glycine tripeptide -> L-Glutamate + Glycine + L-Lysine | cytosol | - | CLOINNGCF_002814255_06365 | -
Aminopeptidase | Glycine-glycine-glutamine tripeptide + H2O -> L-Glutamine + 2 Glycine | cytosol | - | CLOINNGCF_002814255_06365 | -
Aminopeptidase | H2O + Serine-glutamine-glycine tripeptide -> L-Glutamate + Glycine + L-Serine | cytosol | - | CLOINNGCF_002814255_06365 | -
Shikimate kinase | ATP + Shikimate -> ADP + Shikimate 5-phosphate + H+ | cytosol | - | - | -

Genes: CLOINNGCF_002814255_01625, CLOINNGCF_002814255_06365, CLOINNGCF_002814255_05515, CLOINNGCF_002814255_05520, CLOINNGCF_002814255_05205, CLOINNGCF_002814255_01190